One subsystem of SRR9206150.asm1 (Gibbons-Lab/2021_microbiome_course_data), a genome-scale metabolic model of an organism or community that the file does not name: 26 reactions and 36 genes.
The model file names no subsystems; reactions are grouped by the subsystem or pathway that their identifiers have in BiGG, VMH, KEGG or MetaCyc, so a group may be only a fragment of its pathway.

reaction | equation | compartment | EC | gene rule | PMID
ATP synthase (four protons for one ATP) (periplasm) | ADP [cytosol] + 4 H+ [periplasm] + Phosphate [cytosol] ⇌ ATP [cytosol] + H2O [cytosol] + 3 H+ [cytosol] | several | 3.6.3.14 | (k141_87_89 and k141_87_90) or (k141_87_90 and k141_87_97) or (k141_87_90 and k141_87_92 and k141_87_97) | -
Calcium transport via ABC system | ATP [cytosol] + Calcium [extracellular space] + H2O [cytosol] → ADP [cytosol] + Calcium [cytosol] + H+ [cytosol] + Phosphate [cytosol] | several | 3.6.3.8 | k141_21_26 | -
Ubiquinol   cytochrome c reductase | 2 Ferricytochrome c C42H52FeN8O6S2 [cytosol] + 2 H+ [cytosol] + Ubiquinol-8 [cytosol] → 2 Ferrocytochrome c C42H53FeN8O6S2 [cytosol] + 2 H+ [periplasm] + Ubiquinone-8 [cytosol] | several | - | - | -
Cytochrome oxidase bd (ubiquinol-8: 2 protons) | 2 H+ [cytosol] + 0.5 O2 [cytosol] + Ubiquinol-8 [cytosol] → H2O [cytosol] + 2 H+ [extracellular space] + Ubiquinone-8 [cytosol] | several | - | k141_1_63 | -
Cytochrome oxidase bd (ubiquinol-8: 2 protons) (periplasm) | 2 H+ [cytosol] + 0.5 O2 [cytosol] + Ubiquinol-8 [cytosol] → H2O [cytosol] + 2 H+ [periplasm] + Ubiquinone-8 [cytosol] | several | - | k141_1_63 | -
Hydrogenase (ubiquinone-8: 2 protons) (periplasm) | Hydrogen [cytosol] + 2 H+ [cytosol] + Ubiquinone-8 [cytosol] → 2 H+ [periplasm] + Ubiquinol-8 [cytosol] | several | - | k141_100_75 | -
L-Lactate dehydrogenase (ubiquinone) | L-Lactate + Ubiquinone-8 → Pyruvate + Ubiquinol-8 | cytosol | 1.1.2.3 | k141_90_192 | -
Pyruvate oxidase | H2O + Pyruvate + Ubiquinone-8 → Acetate + CO2 + Ubiquinol-8 | cytosol | - | k141_22_42 | -
NADH dehydrogenase (ubiquinone-8 & 3 protons) (periplasm) | 4 H+ [cytosol] + NADH [cytosol] + Ubiquinone-8 [cytosol] → 3 H+ [periplasm] + NAD+ [cytosol] + Ubiquinol-8 [cytosol] | several | 1.6.5.3 | (k141_100_74 and k141_100_75 and k141_100_76 and k141_100_77 and k141_100_79 and k141_100_81 and k141_82_140) or (k141_100_74 and k141_100_75 and k141_100_76 and k141_100_77 and k141_100_79 and k141_100_81 and k141_100_83 and k141_82_140) or (k141_100_74 and k141_100_75 and k141_100_76 and k141_100_79 and k141_100_80 and k141_100_81 and k141_100_83 and k141_82_140 and k141_82_142) | -
NADH dehydrogenase (ubiquinone-8 ) | H+ + NADH + Ubiquinone-8 → NAD+ + Ubiquinol-8 | cytosol | - | k141_100_83 or k141_93_26 or (k141_100_75 and k141_100_76 and k141_100_77 and k141_100_79 and k141_100_81 and k141_100_82 and k141_82_140 and k141_82_142) | -
NAD transhydrogenase | NAD+ + NADPH → NADH + NADP+ | cytosol | 1.6.1.1, 1.6.1.2, 1.6.1.3 | k141_93_31 or k141_93_43 | -
Nitrite Reductase (NADH) | 5 H+ + 3 NADH + Nitrite → 2 H2O + 3 NAD+ + Ammonium | cytosol | 1.7.1.15, 1.7.1.4 | k141_88_7 | -
Polyphosphate kinase | ATP + Phosphate → ADP + Diphosphate | cytosol | - | k141_116_452 or k141_36_118 or k141_43_5 | -
Polyphosphate kinase | ATP + Diphosphate → ADP + Inorganic triphosphate | cytosol | - | k141_116_452 or k141_36_118 or k141_43_5 | -
Succinate dehyrdogenase | FADH2 + Ubiquinone-8 → FAD + Ubiquinol-8 | cytosol | - | k141_22_57 | -
Succinate dehydrogenase (irreversible) | Ubiquinone-8 + Succinate → Fumarate + Ubiquinol-8 | cytosol | - | k141_70_70 or (k141_53_13 and k141_70_70) | -
NAD(P) transhydrogenase (periplasm) | 2 H+ [periplasm] + NADH [cytosol] + NADP+ [cytosol] → 2 H+ [cytosol] + NAD+ [cytosol] + NADPH [cytosol] | several | 1.6.1.1 | k141_93_43 | -
Thioredoxin reductase (NADPH) | H+ + NADPH + Oxidized thioredoxin → NADP+ + Reduced thioredoxin | cytosol | 1.6.4.5, 1.8.1.9 | k141_34_91 or k141_6_7 or k141_82_45 or k141_83_52 or k141_90_61 or (k141_34_91 and k141_90_61) or (k141_82_45 and k141_90_61) | -
Cytochrome oxidase bd (menaquinol-8: 2 protons) (periplasm) | 2 H+ [cytosol] + Menaquinol 8 [cytosol] + 0.5 O2 [cytosol] → H2O [cytosol] + 2 H+ [periplasm] + Menaquinone 8 [cytosol] | several | - | k141_1_63 or (k141_11_23 and k141_1_63 and k141_84_56) | -
L-Lactate dehydrogenase (menaquinone) | L-Lactate + Menaquinone 8 → Menaquinol 8 + Pyruvate | cytosol | 1.1.2.3 | k141_90_192 | -
Quinol monooxygenase (menaquinol 8) | Menaquinol 8 + 2 O2 → 2 H+ + Menaquinone 8 + 2 Superoxide anion | cytosol | - | - | -
NADH dehydrogenase (menaquinone-8 & 0 protons) | H+ + Menaquinone 8 + NADH → Menaquinol 8 + NAD+ | cytosol | - | k141_93_26 or (k141_100_74 and k141_100_75 and k141_100_76 and k141_100_77 and k141_100_79 and k141_100_81 and k141_82_140) or (k141_100_75 and k141_100_76 and k141_100_77 and k141_100_79 and k141_100_81 and k141_100_82 and k141_82_140 and k141_82_142) | -
NADH dehydrogenase (menaquinone-8 & 3 protons) (periplasm) | 4 H+ [cytosol] + Menaquinone 8 [cytosol] + NADH [cytosol] → 3 H+ [periplasm] + Menaquinol 8 [cytosol] + NAD+ [cytosol] | several | 1.6.5.3 | (k141_100_74 and k141_100_75 and k141_100_76 and k141_100_77 and k141_100_79 and k141_100_81 and k141_82_140) or (k141_100_74 and k141_100_75 and k141_100_76 and k141_100_77 and k141_100_79 and k141_100_81 and k141_100_83 and k141_82_140) | -
NADH dehydrogenase (demethylmenaquinone-8 & 3 protons) (periplasm) | 2-Demethylmenaquinone 8 [cytosol] + 4 H+ [cytosol] + NADH [cytosol] → 2-Demethylmenaquinol 8 [cytosol] + 3 H+ [periplasm] + NAD+ [cytosol] | several | 1.6.5.3 | (k141_100_74 and k141_100_75 and k141_100_76 and k141_100_77 and k141_100_79 and k141_100_81 and k141_82_140) or (k141_100_74 and k141_100_75 and k141_100_76 and k141_100_77 and k141_100_79 and k141_100_81 and k141_100_83 and k141_82_140) | -
Tetrathionate Dehydrogenase Demethylmenaquinol 8 periplasm | 2-Demethylmenaquinol 8 [cytosol] + Tetrathionate [periplasm] → 2-Demethylmenaquinone 8 [cytosol] + 2 H+ [periplasm] + 2 Thiosulfate [periplasm] | several | - | - | -
NADH dehydrogenase (demethylmenaquinone-8 & 0 protons) | 2-Demethylmenaquinone 8 + H+ + NADH → 2-Demethylmenaquinol 8 + NAD+ | cytosol | - | k141_93_26 or (k141_100_74 and k141_100_75 and k141_100_76 and k141_100_77 and k141_100_79 and k141_100_81 and k141_82_140) or (k141_100_75 and k141_100_76 and k141_100_77 and k141_100_79 and k141_100_81 and k141_100_82 and k141_82_140 and k141_82_142) | -

Subsystem: Oxidative Phosphorylation